One subsystem of A_muciniphila_BAA835 (cumbof/muODE), a genome-scale metabolic model of an organism or community that the file does not name: 6 reactions and 5 genes.

1. 5-aminolevulinate hydro-lyase (adding 5-aminolevulinate and cyclizing; porphobilinogen-forming), EC 4.2.1.24
   2 5-Aminolevulinate -> 2 H2O + H+ + Porphobilinogen  (cytosol)
   Genes: NC_010655_1_1740

2. porphobilinogen:(4-[2-carboxyethyl]-3-[carboxymethyl]pyrrol-2-yl)methyltransferase (hydrolysing), EC 2.5.1.61
   H2O + 4 Porphobilinogen -> 4 NH3 + Hydroxymethylbilane  (cytosol)

3. Hydroxymethylbilane hydro-lyase(cyclizing), EC 4.2.1.75
   Hydroxymethylbilane <-> H2O + UroporphyrinogenIII  (cytosol)
   Genes: NC_010655_1_899

4. (S)-4-Amino-5-oxopentanoate 4,5-aminomutase, EC 5.4.3.8
   5-Aminolevulinate <-> L-Glutamate1-semialdehyde  (cytosol)
   Genes: NC_010655_1_420

5. L-glutamate-semialdehyde: NADP+ oxidoreductase(L-glutamyl-tRNA(Glu)-forming), EC 1.2.1.70
   H+ + NADPH + L-Glutamyl-tRNA-Glu -> NADP + L-Glutamate1-semialdehyde + tRNA-Glu  (cytosol)
   Genes: NC_010655_1_93

6. L-Glutamate:tRNA(Glu) ligase (AMP-forming), EC 6.1.1.17
   ATP + L-Glutamate + tRNA-Glu -> PPi + H+ + AMP + L-Glutamyl-tRNA-Glu  (cytosol)
   Genes: NC_010655_1_1899

Subsystem: tetrapyrrole biosynthesis I (from glutamate)